De Novo Triacylglycerol Biosynthesis TG(22:5(4Z,7Z,10Z,13Z,16Z)/14:1(9Z)/20:5(5Z,8Z,11Z,14Z,17Z)) (SMP0025489, PW026364)

Organism: Homo sapiens
Category: Metabolic

Description
A triglyceride (TG, triacylglycerol, TAG, or triacylglyceride) is an ester derived from glycerol and three fatty acids. Triglycerides are the main constituents of body fat in humans and other animals, as well as vegetable fat. They are also present in the blood to enable the bidirectional transference of adipose fat and blood glucose from the liver, and are a major component of human skin oils. (Wikipedia) De novo biosynthesis of triglycerides is also known as the phosphatidic acid pathway, and it is mainly associated with the liver and adipose tissue. All membrane-localized enzymes are coloured dark green in the image. First, dihydroxyacetone phosphate (or glycerone phosphate) from glycolysis is used by the cytosolic enzyme glycerol-3-phosphate dehydrogenase [NAD(+)] to synthesize sn-glycerol 3-phosphate. Second, the mitochondrial outer membrane enzyme glycerol-3-phosphate acyltransferase esterifies an acyl-group to the sn-1 position of sn-glycerol 3-phosphate to form 1-acyl-sn-glycerol 3-phosphate (lysophosphatidic acid or LPA). The next three steps are localized to the endoplasmic reticulum membrane. The enzyme 1-acyl-sn-glycerol-3-phosphate acyltransferase converts LPA into phosphatidic acid (1,2-diacyl-sn-glycerol 3-phosphate) by esterifying an acyl-group to the sn-2 position of the glycerol backbone. Next, magnesium-dependent phosphatidate phosphatase catalyzes the conversion of phosphatidic acid into diacylglycerol. Last, the enzyme diacylglycerol O-acyltransferase synthesizes triacylglycerol from diacylglycerol and a fatty acyl-CoA.

Reactions
1. NADH + Dihydroxyacetone phosphate + Hydrogen Ion => NAD + Glycerol 3-phosphate; catalyst: Glycerol-3-phosphate dehydrogenase [NAD(+)], cytoplasmic (GPD1)
2. Osbondoyl-CoA + Glycerol 3-phosphate => Coenzyme A + LPA(22:5(4Z,7Z,10Z,13Z,16Z)/0:0); catalyst: Glycerol-3-phosphate acyltransferase 1, mitochondrial (GPAM)
3. LPA(22:5(4Z,7Z,10Z,13Z,16Z)/0:0) + Myristoleoyl-CoA => Coenzyme A + PA(22:5(4Z,7Z,10Z,13Z,16Z)/14:1(9Z)); catalyst: 1-acyl-sn-glycerol-3-phosphate acyltransferase alpha (AGPAT1)
4. Water + PA(22:5(4Z,7Z,10Z,13Z,16Z)/14:1(9Z)) => Phosphate + DG(22:5(4Z,7Z,10Z,13Z,16Z)/14:1(9Z)/0:0); catalyst: Phosphatidate phosphatase LPIN1 (LPIN1)
5. Eicosapentaenoyl-CoA + DG(22:5(4Z,7Z,10Z,13Z,16Z)/14:1(9Z)/0:0) => Coenzyme A + TG(22:5(4Z,7Z,10Z,13Z,16Z)/14:1(9Z)/20:5(5Z,8Z,11Z,14Z,17Z)); catalyst: Diacylglycerol O-acyltransferase 1 (DGAT1)

Linked pathways
Glycolysis via Dihydroxyacetone phosphate

Proteins
Glycerol-3-phosphate acyltransferase 1, mitochondrial (GPAM, Q9HCL2); Glycerol-3-phosphate dehydrogenase [NAD(+)], cytoplasmic (GPD1, P21695); 1-acyl-sn-glycerol-3-phosphate acyltransferase alpha (AGPAT1, Q99943); Diacylglycerol O-acyltransferase 1 (DGAT1, O75907); Phosphatidate phosphatase LPIN1 (LPIN1, Q14693)

Metabolites
Coenzyme A; DG(22:5(4Z,7Z,10Z,13Z,16Z)/14:1(9Z)/0:0); Dihydroxyacetone phosphate; Eicosapentaenoyl-CoA; Glycerol 3-phosphate; Hydrogen Ion; LPA(22:5(4Z,7Z,10Z,13Z,16Z)/0:0); Myristoleoyl-CoA; NAD; NADH; Osbondoyl-CoA; PA(22:5(4Z,7Z,10Z,13Z,16Z)/14:1(9Z)); Phosphate; TG(22:5(4Z,7Z,10Z,13Z,16Z)/14:1(9Z)/20:5(5Z,8Z,11Z,14Z,17Z)); Water

References
PMID 18238778, PMID 21873652, PMID 16214399, PMID 8944226, PMID 24549054, PMID 7772607, PMID 14702039, PMID 17974005